suberin monomers biosynthesis in Solanum tuberosum
Subsystem of Solanum_tuberosum_SEED_model (dengxiao01/model_contorl), a genome-scale metabolic model of Solanum tuberosum. It holds 6 reactions and 7 genes.
The model file names no subsystems; reactions are grouped by the subsystem or pathway that their identifiers have in BiGG, VMH, KEGG or MetaCyc, so a group may be only a fragment of its pathway.

reaction | equation | compartment | EC | gene rule | PMID
rxn01718_c0: Feruloyl-CoA:tyramine N-(hydroxycinnamoyl)transferase | Feruloyl-CoA + Tyramine => CoA + H+ + N-Feruloyltyramine | cytosol_0 | 2.3.1.110 | unknown gene | -
rxn12329_x0: acyl-coa thiolase (c18:1(c9)) | H2O + cis-octadec-9-enoyl-coa => CoA + H+ + Oleate | peroxisome_0 | 3.1.2.-, 3.1.2.2 | PGSC0003DMT400000479 | -
rxn21324_c0: RXN-1103 | NADPH + O2 + H+ + 4-Coumarate => H2O + NADP + Caffeate | cytosol_0 | - | PGSC0003DMT400038202 or PGSC0003DMT400018494 or PGSC0003DMT400018493 or PGSC0003DMT400038205 | -
rxn21324_r0: RXN-1103 | NADPH + O2 + H+ + 4-Coumarate => H2O + NADP + Caffeate | endoplasmic_Reticulum_0 | - | PGSC0003DMT400038202 or PGSC0003DMT400018494 or PGSC0003DMT400018493 or PGSC0003DMT400038205 | -
rxn23772_c0: RXN-2121 | NADP + (9Z)-18-hydroxyoctadec-9-enoate <=> NADPH + H+ + 18-Oxooleate | cytosol_0 | 1.1.1.- | PGSC0003DMT400012364 or PGSC0003DMT400006646 | -
rxn23773_c0: RXN-2122 | H2O + NADP + 18-Oxooleate <=> NADPH + 2 H+ + 1,18-9Z-octadecenedioic acid | cytosol_0 | 1.2.1.- | unknown gene | -

Genes: PGSC0003DMT400000479, PGSC0003DMT400038202, PGSC0003DMT400018494, PGSC0003DMT400018493, PGSC0003DMT400038205, PGSC0003DMT400012364, PGSC0003DMT400006646